One subsystem of AGORA2 Staphylococcus aureus subsp aureus VRS1, a genome-scale metabolic model of Staphylococcus aureus subsp aureus VRS1, version 2.01: 33 reactions and 33 genes.

1. 6-phospho-beta-glucosidase, EC 3.2.1.86
   H2O + Salicin 6-phosphate -> 2-(Hydroxymethyl)phenol + D-Glucose 6-phosphate  (cytosol)
   Genes: MQA_RS06685
   MetaNetX MNXR68225

2. alpha-D-Glucose 6-phosphate ketol-isomerase, EC 5.3.1.9
   D-Glucose 6-phosphate <-> beta-D-glucose 6-phosphate  (cytosol)
   Genes: MQA_RS09745
   MetaNetX MNXR69084

3. beta-D-Glucose 6-phosphate ketol-isomerase, EC 5.3.1.9
   beta-D-glucose 6-phosphate <-> D-Fructose 6-phosphate  (cytosol)
   Genes: MQA_RS09745
   MetaNetX MNXR82946

4. Phosphofructokinase, EC 2.7.1.11
   ATP + D-Fructose 6-phosphate -> ADP + D-Fructose 1,6-bisphosphate + H+  (cytosol)
   Genes: 1116214.3.1602_22.peg
   MetaNetX MNXR102507

5. Fructose-Bisphosphate Aldolase, EC 4.1.2.13
   D-Fructose 1,6-bisphosphate <-> Dihydroxyacetone phosphate + Glyceraldehyde 3-phosphate  (cytosol)
   Genes: 1116214.3.1995_5.peg or 1116214.3.2474_4.peg
   Rhea 14732; KEGG R01068; MetaNetX MNXR99459

6. Triose-Phosphate Isomerase, EC 5.3.1.1
   Dihydroxyacetone phosphate <-> Glyceraldehyde 3-phosphate  (cytosol)
   Genes: 1116214.3.668_45.peg
   KEGG R01015; MetaNetX MNXR104918

7. Glyceraldehyde-3-Phosphate Dehydrogenase, EC 1.2.1.12, 1.2.1.59
   Glyceraldehyde 3-phosphate + NAD+ + phosphate <-> 3-Phospho-D-glyceroyl phosphate + H+ + NADH  (cytosol)
   Rhea 10303; KEGG R01061; MetaNetX MNXR100040

8. Acylphosphatase, EC 3.6.1.7
   3-Phospho-D-glyceroyl phosphate + H2O -> 3-Phospho-D-glycerate + H+ + phosphate  (cytosol)
   Genes: MQA_RS11930
   KEGG R01515; MetaNetX MNXR95410

9. Phosphoglycerate Kinase, EC 2.7.2.3
   3-Phospho-D-glycerate + ATP <-> 3-Phospho-D-glyceroyl phosphate + ADP  (cytosol)
   Genes: 1116214.3.667_30.peg
   Rhea 14804; KEGG R01512; MetaNetX MNXR102538

10. D-Glyceraldehyde-3-phosphate:NADP+ oxidoreductase(phosphorylating), EC 1.2.1.13, 1.2.1.59
   Glyceraldehyde 3-phosphate + NADP+ + phosphate <-> 3-Phospho-D-glyceroyl phosphate + H+ + NADPH  (cytosol)
   Genes: 1116214.3.1591_15.peg or 1116214.3.1820_12.peg
   MetaNetX MNXR50925

11. Phosphoglycerate Mutase, EC 5.4.2.1, 5.4.2.11, 5.4.2.12
   D-Glycerate 2-phosphate <-> 3-Phospho-D-glycerate  (cytosol)
   Genes: 1116214.3.2279_33.peg or 1116214.3.669_34.peg
   Rhea 15904; KEGG R01518; MetaNetX MNXR102547

12. Fructose-Bisphosphatase, EC 3.1.3.11
   D-Fructose 1,6-bisphosphate + H2O -> D-Fructose 6-phosphate + phosphate  (cytosol)
   Genes: 1116214.3.2382_9.peg
   MetaNetX MNXR99465

13. Glucose-6-Phosphate Isomerase, EC 5.3.1.9
   D-Glucose 6-phosphate <-> D-Fructose 6-phosphate  (cytosol)
   Genes: 1116214.3.830_27.peg
   MetaNetX MNXR102535

14. Phosphoglucomutase, EC 5.4.2.2, 5.4.2.5, 5.4.2.8
   D-Glucose 1-phosphate <-> D-Glucose 6-phosphate  (cytosol)
   KEGG R08639; MetaNetX MNXR102548

15. Salicin 6 phosphate glucohydrolase, EC 3.2.1.86
   H2O + Salicin 6-phosphate -> 2-(Hydroxymethyl)phenol + beta-D-glucose 6-phosphate  (cytosol)
   Genes: MQA_RS06685
   MetaNetX MNXR54928

16. Arbutin 6-phosphate glucohydrolase, EC 3.2.1.86
   Arbutin 6-phosphate + H2O -> D-Glucose 6-phosphate + Hydroquinone  (cytosol)
   Genes: MQA_RS06685
   MetaNetX MNXR80352

17. Arbutin 6-phosphate glucohydrolase, EC 3.2.1.86
   Arbutin 6-phosphate + H2O -> beta-D-glucose 6-phosphate + Hydroquinone  (cytosol)
   Genes: MQA_RS06685
   MetaNetX MNXR79708

18. alcohol dehydrogenase (ethanol), EC 1.1.1.1, 1.1.1.71
   Ethanol + NAD+ <-> Acetaldehyde + H+ + NADH  (cytosol)
   Genes: MQA_RS08080 or MQA_RS06100
   Rhea 25293; KEGG R00754; MetaNetX MNXR95725

19. Aldehyde Dehydrogenase (Acetaldehyde, NAD), EC 1.2.1.3, 1.2.1.5
   Acetaldehyde + H2O + NAD+ -> Acetate + 2 H+ + NADH  (cytosol)
   Genes: MQA_RS14750 or MQA_RS15605
   Rhea 25297; KEGG R00710; MetaNetX MNXR95749

20. Acetyl Coenzyme A Synthetase, EC 6.2.1.1
   Acetate + ATP + CoA -> Acetyl-CoA + AMP + Diphosphate  (cytosol)
   Genes: MQA_RS13665
   Rhea 23179; KEGG R00235; MetaNetX MNXR95413

21. pyruvate dehydrogenase (dihydrolipoamide) reversible, EC 2.3.1.12
   S-Acetyldihydrolipoamide + CoA <-> Acetyl-CoA + dihydrolipoamide  (cytosol)
   Genes: MQA_RS10395
   MetaNetX MNXR55828

22. pyruvate dehydrogenase (dihydrolipoamide dehydrogenase), EC 1.8.1.4
   dihydrolipoamide + NAD+ -> H+ + lipoamide + NADH  (cytosol)
   Genes: MQA_RS12480 or MQA_RS10400 or MQA_RS13040
   MetaNetX MNXR55548

23. Thiamin diphosphate carboxylase
   Acetaldehyde + Thiamine diphosphate <-> Hydroxy ethyl Thiamin diphosphate  (cytosol)
   Genes: MQA_RS06295
   MetaNetX MNXR73687

24. aldehyde dehydrogenase D glyceraldehyde NAD
   D-Glyceraldehyde + H2O + NAD+ -> D-glycerate + 2 H+ + NADH  (cytosol)
   Genes: MQA_RS14750 or MQA_RS15605

25. 6-phospho-beta-glucosidase, EC 3.2.1.86
   6-Phospho-beta-D-glucosyl-(1,4)-D-glucose + H2O -> D-Glucose 6-phosphate + D-glucose  (cytosol)
   Genes: MQA_RS06685
   MetaNetX MNXR93692

26. aldose 1-epimerase (glucose), reversible, EC 5.1.3.3
   beta D-glucose <-> D-glucose  (cytosol)
   Genes: MQA_RS16650
   MetaNetX MNXR93728

27. Hexokinase (D-Glucose:ATP), EC 2.7.1.1, 2.7.1.2
   ATP + D-glucose -> ADP + D-Glucose 6-phosphate + H+  (cytosol)
   Genes: MQA_RS12620
   Rhea 17828; KEGG R00299; MetaNetX MNXR100612

28. Enolase, EC 4.2.1.11
   D-Glycerate 2-phosphate <-> H2O + Phosphoenolpyruvate  (cytosol)
   Genes: 1116214.3.670_3.peg
   Rhea 10167; KEGG R00658; MetaNetX MNXR97932

29. Pyruvate Kinase, EC 2.7.1.40
   ADP + H+ + Phosphoenolpyruvate -> ATP + Pyruvate  (cytosol)
   Genes: 1116214.3.1601_36.peg
   Rhea 18160; KEGG R00200; MetaNetX MNXR103371

30. L-Lactate Dehydrogenase, EC 1.1.1.27
   L-lactate + NAD+ <-> H+ + NADH + Pyruvate  (cytosol)
   Genes: MQA_RS17960 or MQA_RS06550
   Rhea 23447; KEGG R00703; MetaNetX MNXR101040

31. fructose-1-phosphate kinase, EC 2.7.1.56
   ATP + D-Fructose 1-phosphate -> ADP + D-Fructose 1,6-bisphosphate + H+  (cytosol)
   Genes: MQA_RS08540 and MQA_RS15955
   MetaNetX MNXR2301

32. ATPD-glucose 6-phosphotransferase, EC 2.7.1.1
   ATP + beta D-glucose -> ADP + beta-D-glucose 6-phosphate + H+  (cytosol)
   Genes: MQA_RS12620
   MetaNetX MNXR5673

33. Phosphofructokinase, EC 2.7.1.11
   ATP + D-Tagatose 6-phosphate -> ADP + H+ + D-Tagatose 1,6-biphosphate  (cytosol)
   Genes: (MQA_RS15955 and MQA_RS08540) or MQA_RS13495
   MetaNetX MNXR4173

Genes: MQA_RS06685, MQA_RS13665, MQA_RS11930, MQA_RS08080, MQA_RS06100, MQA_RS14750, MQA_RS15605, 1116214.3.670_3.peg, 1116214.3.1995_5.peg, 1116214.3.2474_4.peg, 1116214.3.2382_9.peg, MQA_RS08540, MQA_RS15955, MQA_RS09745, MQA_RS16650, 1116214.3.1591_15.peg, 1116214.3.1820_12.peg, MQA_RS12620, MQA_RS17960, MQA_RS06550, MQA_RS10395, MQA_RS12480, MQA_RS10400, MQA_RS13040, 1116214.3.1602_22.peg, MQA_RS13495, 1116214.3.830_27.peg, 1116214.3.667_30.peg, 1116214.3.2279_33.peg, 1116214.3.669_34.peg, 1116214.3.1601_36.peg, MQA_RS06295, 1116214.3.668_45.peg

Subsystem: Glycolysis/gluconeogenesis